Lactobacillus delbrueckii subsp. bulgaricus 2038 (Tjmoutinho/Lactobacillus): D-Glutamine and D-glutamate metabolism
Organism: Lactobacillus delbrueckii subsp. bulgaricus 2038
3 reactions and 3 genes.
The model file names no subsystems; reactions are grouped by the subsystem or pathway that their identifiers have in BiGG, VMH, KEGG or MetaCyc, so a group may be only a fragment of its pathway.

reaction | equation | compartment | EC | gene rule | PMID
rxn00193_c: glutamate racemase | L-Glutamate <=> D-Glutamate | cytosol | 5.1.1.3 | 353496_._3_._peg_._467 or 353496_._3_._peg_._1031 | -
rxn02008_c: UDP-N-acetylmuramoyl-L-alanine:D-glutamate ligase(ADP-forming) | ATP + D-Glutamate + UDP-N-acetylmuramoyl-L-alanine => ADP + Phosphate + H+ + UDP-N-acetylmuramoyl-L-alanyl-D-glutamate | cytosol | 6.3.2.9 | 353496_._3_._peg_._689 | -
rxn02286_c: UDP-N-acetylmuramate:L-alanine ligase (ADP-forming) | ATP + L-Alanine + UDP-MurNAc => ADP + Phosphate + H+ + UDP-N-acetylmuramoyl-L-alanine | cytosol | 6.3.2.8 | - | -

Genes: 353496_._3_._peg_._689, 353496_._3_._peg_._467, 353496_._3_._peg_._1031